Alanine and Aspartate Metabolism in an organism or community that the file does not name
Subsystem of SRR9222262.asm1 (Gibbons-Lab/2021_microbiome_course_data), a genome-scale metabolic model of an organism or community that the file does not name. It holds 9 reactions and 16 genes.
The model file names no subsystems; reactions are grouped by the subsystem or pathway that their identifiers have in BiGG, VMH, KEGG or MetaCyc, so a group may be only a fragment of its pathway.

1. Alanine racemase (ALAR), EC 5.1.1.1
   L-Alanine <-> D-Alanine  (cytosol)
   Genes: k141_30_3 or k141_53_213
   Rhea 20249, 20250; KEGG R00401; MetaNetX MNXR95693

2. L-alanine transaminase (ALATA_L), EC 2.6.1.2
   2-Oxoglutarate + L-Alanine <-> L-Glutamate + Pyruvate  (cytosol)
   Genes: k141_14_198 or k141_33_42 or k141_37_10 or k141_53_97
   Rhea 19453, 19454; KEGG R00258; MetaNetX MNXR95698

3. Aspartate transaminase (ASPTA), EC 2.6.1.1
   2-Oxoglutarate + L-Aspartate <-> L-Glutamate + Oxaloacetate  (cytosol)
   Genes: k141_33_42 or k141_43_15 or k141_53_97 or k141_74_274 or k141_74_379
   Rhea 21824, 21825; KEGG R00355; MetaNetX MNXR96079

4. L-asparaginase (ASNNpp), EC 3.5.1.1, 3.5.1.38, 3.5.5.4
   L-Asparagine + H2O -> L-Aspartate + Ammonium  (periplasm)
   Genes: k141_36_87
   Rhea 21016, 21017; KEGG R00485; MetaNetX MNXR96056

5. L-asparaginase (ASNN), EC 3.5.1.1, 3.5.1.38, 3.5.5.4
   L-Asparagine + H2O -> L-Aspartate + Ammonium  (cytosol)
   Genes: k141_21_301 or k141_28_60 or k141_36_87
   Rhea 21016, 21017; KEGG R00485; MetaNetX MNXR96056

6. Asparagine synthase (glutamine-hydrolysing) (ASNS1), EC 6.3.5.4
   L-Aspartate + ATP + L-Glutamine + H2O -> AMP + L-Asparagine + L-Glutamate + H+ + Diphosphate  (cytosol)
   Genes: k141_14_201 or k141_21_301
   Rhea 12228, 12229; KEGG R00578; MetaNetX MNXR96059

7. Asparagine synthetase (ASNS2), EC 6.3.1.1, 6.3.5.4
   L-Aspartate + ATP + Ammonium -> AMP + L-Asparagine + H+ + Diphosphate  (cytosol)
   Genes: k141_14_201 or k141_21_272
   Rhea 11372, 11373; KEGG R00483; MetaNetX MNXR96060

8. L-aspartate oxidase (ASPO1), EC 1.4.3.16, 1.4.3.2
   L-Aspartate + H2O + O2 -> Hydrogen peroxide + Ammonium + Oxaloacetate  (cytosol)
   Genes: k141_67_92
   Rhea 19025, 19026; KEGG R00357; MetaNetX MNXR96088

9. L-aspartase (ASPT), EC 4.3.1.1
   L-Aspartate -> Fumarate + Ammonium  (cytosol)
   Genes: k141_74_690
   Rhea 16601, 16602; KEGG R00490; MetaNetX MNXR96099